Tyrosine metabolism - Mycolicibacterium gilvum Spyr1
KEGG pathway msp00350
Organism: Mycolicibacterium gilvum Spyr1 (Prokaryotes > Bacteria > Actinomycetota > Mycolicibacterium)
The steps and any description are KEGG's general ones. This genome's genes are matched to them by orthology.
Class: Metabolism > Amino acid metabolism

Reactions
- L-Tyrosine <=> 3-(4-Hydroxyphenyl)pyruvate. L-Tyrosine + 2-Oxoglutarate <=> 3-(4-Hydroxyphenyl)pyruvate + L-Glutamate (R00734, EC 2.6.1.9). Catalysed by histidinol-phosphate aminotransferase: Mspyr1_49890, Mspyr1_29550.
- Homogentisate => 4-Maleylacetoacetate. Homogentisate + Oxygen <=> 4-Maleylacetoacetate (R02519, EC 1.13.11.5). Catalysed by homogentisate 1,2-dioxygenase: Mspyr1_38620.
- 3,4-Dihydroxyphenylacetate => Homovanillate. S-Adenosyl-L-methionine + 3,4-Dihydroxyphenylacetate <=> S-Adenosyl-L-homocysteine + Homovanillate (R03304, EC 2.1.1.6). Catalysed by catechol O-methyltransferase: Mspyr1_28380.
- Tyramine => 4-Hydroxyphenylacetaldehyde. Tyramine + H2O + Oxygen <=> 4-Hydroxyphenylacetaldehyde + Ammonia + Hydrogen peroxide (R02382, EC 1.4.3.21, 1.4.3.4). Catalysed by monoamine oxidase: Mspyr1_49510; primary-amine oxidase: Mspyr1_24430, Mspyr1_34680.
- 4-Hydroxyphenylacetaldehyde => 4-Hydroxyphenylethanol. 4-Hydroxyphenylethanol + NAD+ <=> 4-Hydroxyphenylacetaldehyde + NADH + H+ (R04304, EC 1.1.1.90). Catalysed by aryl-alcohol dehydrogenase: Mspyr1_01060.
- 2,4-Dihydroxyhept-2-enedioate => Succinate semialdehyde. Succinate semialdehyde + Pyruvate <=> 2,4-Dihydroxyhept-2-enedioate (R01647, EC 4.1.2.52). Catalysed by 4-hydroxy-2-oxoheptanedioate aldolase: Mspyr1_34480.
- Succinate semialdehyde => Succinate. Succinate semialdehyde + NAD+ + H2O <=> Succinate + NADH + H+ (R00713, EC 1.2.1.16). Catalysed by succinate-semialdehyde dehydrogenase / glutarate-semialdehyde dehydrogenase: Mspyr1_12590.
- Succinate semialdehyde => Succinate. Succinate semialdehyde + NADP+ + H2O <=> Succinate + NADPH + H+ (R00714, EC 1.2.1.16, 1.2.1.79). Catalysed by succinate-semialdehyde dehydrogenase / glutarate-semialdehyde dehydrogenase: Mspyr1_12590.
- Dopamine => 3,4-Dihydroxyphenylacetaldehyde. Dopamine + H2O + Oxygen <=> 3,4-Dihydroxyphenylacetaldehyde + Ammonia + Hydrogen peroxide (R04300, EC 1.4.3.21, 1.4.3.4). Catalysed by monoamine oxidase: Mspyr1_49510; primary-amine oxidase: Mspyr1_24430, Mspyr1_34680.
- Dopamine => 3-Methoxytyramine. S-Adenosyl-L-methionine + Dopamine <=> S-Adenosyl-L-homocysteine + 3-Methoxytyramine (R04301, EC 2.1.1.6). Catalysed by catechol O-methyltransferase: Mspyr1_28380.
- 3-Methoxytyramine => 3-Methoxy-4-hydroxyphenylacetaldehyde. 3-Methoxytyramine + H2O + Oxygen <=> 3-Methoxy-4-hydroxyphenylacetaldehyde + Hydrogen peroxide + Ammonia (R04890, EC 1.4.3.4). Catalysed by monoamine oxidase: Mspyr1_49510.
- L-Noradrenaline => 3,4-Dihydroxymandelaldehyde. L-Noradrenaline + H2O + Oxygen <=> 3,4-Dihydroxymandelaldehyde + Ammonia + Hydrogen peroxide (R02532, EC 1.4.3.4). Catalysed by monoamine oxidase: Mspyr1_49510.
- 3,4-Dihydroxymandelate <=> 3-Methoxy-4-hydroxymandelate. S-Adenosyl-L-methionine + 3,4-Dihydroxymandelate <=> S-Adenosyl-L-homocysteine + 3-Methoxy-4-hydroxymandelate (R04887, EC 2.1.1.6). Catalysed by catechol O-methyltransferase: Mspyr1_28380.
- L-Noradrenaline => L-Normetanephrine. S-Adenosyl-L-methionine + L-Noradrenaline <=> S-Adenosyl-L-homocysteine + L-Normetanephrine (R02534, EC 2.1.1.6). Catalysed by catechol O-methyltransferase: Mspyr1_28380.
- L-Normetanephrine => 3-Methoxy-4-hydroxyphenylglycolaldehyde. L-Normetanephrine + H2O + Oxygen <=> 3-Methoxy-4-hydroxyphenylglycolaldehyde + Ammonia + Hydrogen peroxide (R04893, EC 1.4.3.4). Catalysed by monoamine oxidase: Mspyr1_49510.
- L-Adrenaline => 3,4-Dihydroxymandelaldehyde. L-Adrenaline + H2O + Oxygen <=> 3,4-Dihydroxymandelaldehyde + Methylamine + Hydrogen peroxide (R02919, EC 1.4.3.4). Catalysed by monoamine oxidase: Mspyr1_49510.
- L-Adrenaline => L-Metanephrine. S-Adenosyl-L-methionine + L-Adrenaline <=> S-Adenosyl-L-homocysteine + L-Metanephrine (R02920, EC 2.1.1.6). Catalysed by catechol O-methyltransferase: Mspyr1_28380.
- L-Metanephrine => 3-Methoxy-4-hydroxyphenylglycolaldehyde. L-Metanephrine + H2O + Oxygen <=> 3-Methoxy-4-hydroxyphenylglycolaldehyde + Hydrogen peroxide + Methylamine (R04894, EC 1.4.3.4). Catalysed by monoamine oxidase: Mspyr1_49510.
- 3,4-Dihydroxyphenylethyleneglycol <=> 3,4-Dihydroxymandelaldehyde. 3,4-Dihydroxyphenylethyleneglycol + NAD+ <=> 3,4-Dihydroxymandelaldehyde + NADH + H+ (R04880, EC 1.1.1.1). Catalysed by alcohol dehydrogenase: Mspyr1_05400; S-(hydroxymethyl)glutathione dehydrogenase / alcohol dehydrogenase: Mspyr1_09790; alcohol dehydrogenase, propanol-preferring: Mspyr1_26740, Mspyr1_43680.
- 3,4-Dihydroxyphenylethyleneglycol => 3-Methoxy-4-hydroxyphenylethyleneglycol. S-Adenosyl-L-methionine + 3,4-Dihydroxyphenylethyleneglycol <=> S-Adenosyl-L-homocysteine + 3-Methoxy-4-hydroxyphenylethyleneglycol (R04881, EC 2.1.1.6). Catalysed by catechol O-methyltransferase: Mspyr1_28380.
